# Cardiolipin Biosynthesis CL(18:4(6Z,9Z,12Z,15Z)/22:6(4Z,7Z,10Z,13Z,16Z,19Z)/20:5(5Z,8Z,11Z,14Z,17Z)/18:4(6Z,9Z,12Z,15Z)) (SMP0256000)

Organism: Homo sapiens
Category: Metabolite Pathway / Metabolic

## Description
Cardiolipin (CL) is an important component of the inner mitochondrial membrane where it constitutes about 20% of the total lipid composition. It is essential for the optimal function of numerous enzymes that are involved in mitochondrial energy metabolism (Wikipedia). Cardiolipin biosynthesis occurs mainly in the mitochondria, but there also exists an alternative synthesis route for CDP-diacylglycerol that takes place in the endoplasmic reticulum. This second route may supplement this pathway. All membrane-localized enzymes are coloured dark green in the image. First, dihydroxyacetone phosphate (or glycerone phosphate) from glycolysis is used by the cytosolic enzyme glycerol-3-phosphate dehydrogenase [NAD(+)] to synthesize sn-glycerol 3-phosphate. Second, the mitochondrial outer membrane enzyme glycerol-3-phosphate acyltransferase esterifies an acyl-group to the sn-1 position of sn-glycerol 3-phosphate to form 1-acyl-sn-glycerol 3-phosphate (lysophosphatidic acid or LPA). Third, the enzyme 1-acyl-sn-glycerol-3-phosphate acyltransferase converts LPA into phosphatidic acid (PA or 1,2-diacyl-sn-glycerol 3-phosphate) by esterifying an acyl-group to the sn-2 position of the glycerol backbone. PA is then transferred to the inner mitochondrial membrane to continue cardiolipin synthesis. Fourth, magnesium-dependent phosphatidate cytidylyltransferase catalyzes the conversion of PA into CDP-diacylglycerol. Fifth, CDP-diacylglycerol--glycerol-3-phosphate 3-phosphatidyltransferase synthesizes phosphatidylglycerophosphate (PGP). Sixth, phosphatidylglycerophosphatase and protein-tyrosine phosphatase dephosphorylates PGP to form phosphatidylglycerol (PG). Last, cardiolipin synthase catalyzes the synthesis of cardiolipin by transferring a phosphatidyl group from a second CDP-diacylglycerol to PG. It requires a divalent metal cation cofactor.

## Reactions among these elements
1. Dihydroxyacetone phosphate + NADH => Glycerol 3-phosphate + NAD; catalysed by Glycerol-3-phosphate dehydrogenase [NAD(+)], cytoplasmic (GPD1)
2. Stearidonoyl-CoA + Glycerol 3-phosphate => Coenzyme A + LysoPA(18:4(6Z,9Z,12Z,15Z)/0:0); catalysed by Glycerol-3-phosphate acyltransferase (GPAM)
3. LysoPA(18:4(6Z,9Z,12Z,15Z)/0:0) + Docosahexaenoyl-CoA => Coenzyme A + PA(18:4(6Z,9Z,12Z,15Z)/22:6(4Z,7Z,10Z,13Z,16Z,19Z)); catalysed by 1-Acyl-sn-glycerol-3-phosphate acyltransferase epsilon

## Proteins
Glycerol-3-phosphate dehydrogenase [NAD(+)], cytoplasmic (GPD1, P21695); 1-Acyl-sn-glycerol-3-phosphate acyltransferase epsilon (AGPAT5, Q9NUQ2); Phosphatidate cytidylyltransferase 2 (CDS2, O95674); CDP-diacylglycerol--glycerol-3-phosphate 3-phosphatidyltransferase, mitochondrial (PGS1, Q32NB8); Phosphatidylglycerophosphatase and protein-tyrosine phosphatase 1 (PTPMT1, Q8WUK0); Cardiolipin synthase (CRLS1, Q9UJA2); Glycerol-3-phosphate acyltransferase

## Genes in the diagram
GPAM

## Metabolites
Coenzyme A; Cytidine monophosphate; Cytidine triphosphate; Dihydroxyacetone phosphate; Docosahexaenoyl-CoA; Glycerol 3-phosphate; Hydrogen Ion; LysoPA(18:4(6Z,9Z,12Z,15Z)/0:0); NAD; NADH; PA(18:4(6Z,9Z,12Z,15Z)/22:6(4Z,7Z,10Z,13Z,16Z,19Z)); PG(16:0/16:0); Phosphate; Pyrophosphate; Stearidonoyl-CoA; Water

## References
PMID 16678169, PMID 21173190, PMID 22409430, PMID 16460752, PMID 24549054, PMID 7772607, PMID 14702039, PMID 17974005